One subsystem of ecHuman-basic (HanhanXioyoge/ECOMAP), a genome-scale metabolic model of Homo sapiens: 5878 reactions and 651 genes (part 12 of 26).
The model file names no subsystems; reactions are grouped by the subsystem or pathway that their identifiers have in BiGG, VMH, KEGG or MetaCyc, so a group may be only a fragment of its pathway.

- leucine [extracellular] + valine [cytosol] -> leucine [cytosol] + valine [extracellular]. (reversible), encoded by SLC7A5.
- leucine [cytosol] + valine [extracellular] -> leucine [extracellular] + valine [cytosol]. MAR05559, encoded by SLC7A5.
- leucine [extracellular] + threonine [cytosol] -> leucine [cytosol] + threonine [extracellular]. (reversible), encoded by SLC7A5.
- leucine [cytosol] + threonine [extracellular] -> leucine [extracellular] + threonine [cytosol]. MAR05560, encoded by SLC7A5.
- isoleucine [cytosol] + leucine [extracellular] -> isoleucine [extracellular] + leucine [cytosol]. MAR05562, encoded by SLC7A5.
- isoleucine [cytosol] <-> isoleucine [extracellular]. MAR05092, encoded by (SLC7A8 and SLC3A2) or SLC7A2 or SLC7A5 or SLC36A1 or SLC7A1 or SLC43A1 or SLC7A7 or SLC7A3 or SLC43A2.
- isoleucine [extracellular] + Na+ [extracellular] -> isoleucine [cytosol] + Na+ [cytosol]. MAR05316, encoded by SLC6A15 or SLC6A19.
- isoleucine [cytosol] <-> isoleucine [mitochondria]. Transport of Isoleucine, Mitochondrial (EC 1.1.1.42), no gene assigned.
- H+ [inner mitochondria] + isoleucine [cytosol] -> H+ [mitochondria] + isoleucine [mitochondria]. MAR05107, no gene assigned.
- isoleucine [cytosol] + serine [extracellular] -> isoleucine [extracellular] + serine [cytosol]. MAR05511, encoded by SLC7A5.
- isoleucine [extracellular] + serine [cytosol] -> isoleucine [cytosol] + serine [extracellular]. (reversible), encoded by SLC7A5.
- isoleucine [cytosol] + methionine [extracellular] -> isoleucine [extracellular] + methionine [cytosol]. MAR05522, encoded by SLC7A5.
- isoleucine [extracellular] + methionine [cytosol] -> isoleucine [cytosol] + methionine [extracellular]. (reversible), encoded by SLC7A5.
- isoleucine [cytosol] + tryptophan [extracellular] -> isoleucine [extracellular] + tryptophan [cytosol]. MAR05532, encoded by SLC7A5 or ABCA1.
- isoleucine [extracellular] + tryptophan [cytosol] -> isoleucine [cytosol] + tryptophan [extracellular]. (reversible), encoded by SLC7A5 or ABCA1.
- isoleucine [cytosol] + phenylalanine [extracellular] -> isoleucine [extracellular] + phenylalanine [cytosol]. MAR05541, encoded by SLC7A5 or ABCA1.
- isoleucine [extracellular] + phenylalanine [cytosol] -> isoleucine [cytosol] + phenylalanine [extracellular]. (reversible), encoded by SLC7A5 or ABCA1.
- isoleucine [cytosol] + tyrosine [extracellular] -> isoleucine [extracellular] + tyrosine [cytosol]. MAR05549, encoded by SLC7A5.
- isoleucine [extracellular] + tyrosine [cytosol] -> isoleucine [cytosol] + tyrosine [extracellular]. (reversible), encoded by SLC7A5.
- isoleucine [cytosol] + proline [extracellular] -> isoleucine [extracellular] + proline [cytosol]. MAR05567, encoded by SLC7A5.
- isoleucine [extracellular] + leucine [cytosol] -> isoleucine [cytosol] + leucine [extracellular]. (reversible), encoded by SLC7A5.
- isoleucine [cytosol] + valine [extracellular] -> isoleucine [extracellular] + valine [cytosol]. MAR05574, encoded by SLC7A5.
- isoleucine [extracellular] + proline [cytosol] -> isoleucine [cytosol] + proline [extracellular]. (reversible), encoded by SLC7A5.
- isoleucine [cytosol] + threonine [extracellular] -> isoleucine [extracellular] + threonine [cytosol]. MAR05576, encoded by SLC7A5.
- isoleucine [extracellular] + valine [cytosol] -> isoleucine [cytosol] + valine [extracellular]. (reversible), encoded by SLC7A5.
- isoleucine [cytosol] + Na+ [extracellular] + serine [extracellular] -> isoleucine [extracellular] + Na+ [cytosol] + serine [cytosol]. MAR05646, encoded by SLC7A6 or SLC7A5.
- isoleucine [extracellular] + threonine [cytosol] -> isoleucine [cytosol] + threonine [extracellular]. (reversible), encoded by SLC7A5.
- isoleucine [cytosol] + methionine [extracellular] + Na+ [extracellular] -> isoleucine [extracellular] + methionine [cytosol] + Na+ [cytosol]. MAR05661, encoded by SLC7A6 or SLC7A5.
- isoleucine [extracellular] + Na+ [extracellular] + serine [cytosol] -> isoleucine [cytosol] + Na+ [cytosol] + serine [extracellular]. MAR05815, encoded by SLC7A6.
- isoleucine [cytosol] + Na+ [extracellular] + tryptophan [extracellular] -> isoleucine [extracellular] + Na+ [cytosol] + tryptophan [cytosol]. MAR05676, encoded by SLC7A6 or SLC7A5.
- isoleucine [extracellular] + methionine [cytosol] + Na+ [extracellular] -> isoleucine [cytosol] + methionine [extracellular] + Na+ [cytosol]. MAR05816, encoded by SLC7A6.
- isoleucine [cytosol] + Na+ [extracellular] + phenylalanine [extracellular] -> isoleucine [extracellular] + Na+ [cytosol] + phenylalanine [cytosol]. MAR05691, encoded by SLC7A6.
- isoleucine [extracellular] + Na+ [extracellular] + tryptophan [cytosol] -> isoleucine [cytosol] + Na+ [cytosol] + tryptophan [extracellular]. MAR05817, encoded by SLC7A6.
- isoleucine [cytosol] + Na+ [extracellular] + tyrosine [extracellular] -> isoleucine [extracellular] + Na+ [cytosol] + tyrosine [cytosol]. MAR05706, encoded by SLC7A6.
- isoleucine [extracellular] + Na+ [extracellular] + phenylalanine [cytosol] -> isoleucine [cytosol] + Na+ [cytosol] + phenylalanine [extracellular]. MAR05818, encoded by SLC7A6.
- isoleucine [cytosol] + leucine [extracellular] + Na+ [extracellular] -> isoleucine [extracellular] + leucine [cytosol] + Na+ [cytosol]. MAR05736, encoded by SLC7A6.
- isoleucine [extracellular] + Na+ [extracellular] + tyrosine [cytosol] -> isoleucine [cytosol] + Na+ [cytosol] + tyrosine [extracellular]. MAR05819, encoded by SLC7A6.
- isoleucine [cytosol] + Na+ [extracellular] + proline [extracellular] -> isoleucine [extracellular] + Na+ [cytosol] + proline [cytosol]. MAR05751, encoded by SLC7A6.
- isoleucine [extracellular] + leucine [cytosol] + Na+ [extracellular] -> isoleucine [cytosol] + leucine [extracellular] + Na+ [cytosol]. MAR05821, encoded by SLC7A6.
- isoleucine [cytosol] + Na+ [extracellular] + valine [extracellular] -> isoleucine [extracellular] + Na+ [cytosol] + valine [cytosol]. MAR05781, encoded by SLC7A6.
- isoleucine [extracellular] + Na+ [extracellular] + proline [cytosol] -> isoleucine [cytosol] + Na+ [cytosol] + proline [extracellular]. MAR05822, encoded by SLC7A6.
- isoleucine [cytosol] + Na+ [extracellular] + threonine [extracellular] -> isoleucine [extracellular] + Na+ [cytosol] + threonine [cytosol]. MAR05796, encoded by SLC7A6.
- isoleucine [extracellular] + Na+ [extracellular] + valine [cytosol] -> isoleucine [cytosol] + Na+ [cytosol] + valine [extracellular]. MAR05824, encoded by SLC7A6.
- isoleucine [cytosol] + lysine [extracellular] -> isoleucine [extracellular] + lysine [cytosol]. MAR05922, encoded by SLC7A9 and SLC7A6 and SLC3A1.
- isoleucine [extracellular] + Na+ [extracellular] + threonine [cytosol] -> isoleucine [cytosol] + Na+ [cytosol] + threonine [extracellular]. MAR05825, encoded by SLC7A6.
- isoleucine [cytosol] + ornithine [extracellular] -> isoleucine [extracellular] + ornithine [cytosol]. MAR05954, encoded by SLC7A9 and SLC7A6 and SLC3A1.
- isoleucine [extracellular] + lysine [cytosol] + Na+ [extracellular] -> isoleucine [cytosol] + lysine [extracellular] + Na+ [cytosol]. MAR05902, encoded by SLC7A6.
- lysine [extracellular] + serine [cytosol] -> lysine [cytosol] + serine [extracellular]. MAR05910, encoded by SLC7A9 and SLC7A6 and SLC3A1.
- lysine [cytosol] + Na+ [extracellular] + serine [extracellular] -> lysine [extracellular] + Na+ [cytosol] + serine [cytosol]. MAR05842, encoded by SLC7A6 or SLC3A1 or SLC7A7.
- lysine [extracellular] + methionine [cytosol] -> lysine [cytosol] + methionine [extracellular]. MAR05911, encoded by SLC7A9 and SLC7A6 and SLC3A1.
- lysine [cytosol] + methionine [extracellular] + Na+ [extracellular] -> lysine [extracellular] + methionine [cytosol] + Na+ [cytosol]. MAR05847, encoded by SLC7A6.
- lysine [extracellular] + tryptophan [cytosol] -> lysine [cytosol] + tryptophan [extracellular]. MAR05912, encoded by SLC7A9 and SLC7A6 and SLC3A1.
- lysine [cytosol] + Na+ [extracellular] + tryptophan [extracellular] -> lysine [extracellular] + Na+ [cytosol] + tryptophan [cytosol]. MAR05852, encoded by SLC7A6.
- lysine [extracellular] + phenylalanine [cytosol] -> lysine [cytosol] + phenylalanine [extracellular]. MAR05913, encoded by SLC7A9 and SLC7A6 and SLC3A1.
- lysine [cytosol] + Na+ [extracellular] + phenylalanine [extracellular] -> lysine [extracellular] + Na+ [cytosol] + phenylalanine [cytosol]. MAR05857, encoded by SLC7A6.
- lysine [extracellular] + tyrosine [cytosol] -> lysine [cytosol] + tyrosine [extracellular]. MAR05914, encoded by SLC7A9 and SLC7A6 and SLC3A1.
- lysine [cytosol] + Na+ [extracellular] + tyrosine [extracellular] -> lysine [extracellular] + Na+ [cytosol] + tyrosine [cytosol]. MAR05862, encoded by SLC7A6.
- leucine [cytosol] + lysine [extracellular] -> leucine [extracellular] + lysine [cytosol]. MAR05916, encoded by SLC7A9 and SLC7A6 and SLC3A1.
- leucine [extracellular] + Na+ [extracellular] + serine [cytosol] -> leucine [cytosol] + Na+ [cytosol] + serine [extracellular]. MAR05725, encoded by SLC7A6.
- leucine [cytosol] + Na+ [extracellular] + serine [extracellular] -> leucine [extracellular] + Na+ [cytosol] + serine [cytosol]. MAR05640, encoded by SLC7A6 or SLC7A5.
- leucine [extracellular] + methionine [cytosol] + Na+ [extracellular] -> leucine [cytosol] + methionine [extracellular] + Na+ [cytosol]. MAR05726, encoded by SLC7A6.
- leucine [cytosol] + methionine [extracellular] + Na+ [extracellular] -> leucine [extracellular] + methionine [cytosol] + Na+ [cytosol]. MAR05655, encoded by SLC7A6 or SLC7A5.
- leucine [extracellular] + Na+ [extracellular] + tryptophan [cytosol] -> leucine [cytosol] + Na+ [cytosol] + tryptophan [extracellular]. MAR05727, encoded by SLC7A6.
- leucine [cytosol] + Na+ [extracellular] + tryptophan [extracellular] -> leucine [extracellular] + Na+ [cytosol] + tryptophan [cytosol]. MAR05670, encoded by SLC7A6 or SLC7A5.
- leucine [extracellular] + Na+ [extracellular] + phenylalanine [cytosol] -> leucine [cytosol] + Na+ [cytosol] + phenylalanine [extracellular]. MAR05728, encoded by SLC7A6.
- leucine [cytosol] + Na+ [extracellular] + phenylalanine [extracellular] -> leucine [extracellular] + Na+ [cytosol] + phenylalanine [cytosol]. MAR05685, encoded by SLC7A6.
- leucine [extracellular] + Na+ [extracellular] + tyrosine [cytosol] -> leucine [cytosol] + Na+ [cytosol] + tyrosine [extracellular]. MAR05729, encoded by SLC7A6.
- leucine [cytosol] + Na+ [extracellular] + tyrosine [extracellular] -> leucine [extracellular] + Na+ [cytosol] + tyrosine [cytosol]. MAR05700, encoded by SLC7A6.
- leucine [extracellular] + Na+ [extracellular] + proline [cytosol] -> leucine [cytosol] + Na+ [cytosol] + proline [extracellular]. MAR05731, encoded by SLC7A6.
- leucine [cytosol] + Na+ [extracellular] + proline [extracellular] -> leucine [extracellular] + Na+ [cytosol] + proline [cytosol]. MAR05746, encoded by SLC7A6.
- leucine [extracellular] + Na+ [extracellular] + valine [cytosol] -> leucine [cytosol] + Na+ [cytosol] + valine [extracellular]. MAR05733, encoded by SLC7A6.
- leucine [cytosol] + Na+ [extracellular] + valine [extracellular] -> leucine [extracellular] + Na+ [cytosol] + valine [cytosol]. MAR05776, encoded by SLC7A6.
- leucine [extracellular] + Na+ [extracellular] + threonine [cytosol] -> leucine [cytosol] + Na+ [cytosol] + threonine [extracellular]. MAR05734, encoded by SLC7A6.
- leucine [cytosol] + Na+ [extracellular] + threonine [extracellular] -> leucine [extracellular] + Na+ [cytosol] + threonine [cytosol]. MAR05791, encoded by SLC7A6.
- leucine [extracellular] + lysine [cytosol] + Na+ [extracellular] -> leucine [cytosol] + lysine [extracellular] + Na+ [cytosol]. MAR05872, encoded by SLC7A6.
- leucine [cytosol] + ornithine [extracellular] -> leucine [extracellular] + ornithine [cytosol]. MAR05948, encoded by SLC7A9 and SLC7A6 and SLC3A1.
- leucine [extracellular] + Na+ [extracellular] + ornithine [cytosol] -> leucine [cytosol] + Na+ [cytosol] + ornithine [extracellular]. MAR05874, encoded by SLC7A6.
- L-dopa [extracellular] + leucine [cytosol] -> L-dopa [cytosol] + leucine [extracellular]. Transport of 3, 4-Dihydroxy-L-Phenylalanine by Lat1 in Association with 4F2Hc, Across the Apical Surface of the Membranes, encoded by SLC7A5 and SLC3A2.
- L-dopa [cytosol] <-> L-dopa [extracellular]. MAR08081, encoded by SLC16A10.
- kynurenine [cytosol] + leucine [extracellular] -> kynurenine [extracellular] + leucine [cytosol]. Transport of L-Kynurenine (reversible) (EC 5.1.3.1), encoded by SLC43A1.
- kynurenine [extracellular] <-> kynurenine [cytosol]. Transport of L-Kynurenine, encoded by SLC43A1 or SLC43A2.
- kynurenine [cytosol] + phenylalanine [extracellular] -> kynurenine [extracellular] + phenylalanine [cytosol]. Transport of L-Kynurenine (reversible), encoded by SLC7A8.
- kynurenine [extracellular] + phenylalanine [cytosol] -> kynurenine [cytosol] + phenylalanine [extracellular]. Transport of L-Kynurenine, encoded by SLC7A8.
- phenylalanine [cytosol] <-> phenylalanine [extracellular]. MAR05082, encoded by (SLC7A8 and SLC3A2) or SLC7A2 or SLC7A5 or SLC16A10 or SLC36A1 or SLC7A1 or SLC43A1 or SLC7A7 or SLC7A3 or SLC43A2.
- Na+ [extracellular] + phenylalanine [extracellular] -> Na+ [cytosol] + phenylalanine [cytosol]. MAR05319, encoded by SLC7A2 or SLC38A1 or SLC38A2 or SLC38A4 or SLC7A1 or SLC7A3 or SLC6A19.
- H+ [inner mitochondria] + phenylalanine [cytosol] -> H+ [mitochondria] + phenylalanine [mitochondria]. MAR05115, no gene assigned.
- H+ [inner mitochondria] + phenylalanine [mitochondria] -> H+ [mitochondria] + phenylalanine [cytosol]. MAR05116, no gene assigned.
- phenylalanine [cytosol] + serine [extracellular] -> phenylalanine [extracellular] + serine [cytosol]. MAR05502, encoded by SLC7A5.
- phenylalanine [extracellular] + serine [cytosol] -> phenylalanine [cytosol] + serine [extracellular]. (reversible), encoded by SLC7A5.
- phenylalanine [cytosol] + tryptophan [extracellular] -> phenylalanine [extracellular] + tryptophan [cytosol]. MAR05523, encoded by SLC7A5.
- phenylalanine [extracellular] + tryptophan [cytosol] -> phenylalanine [cytosol] + tryptophan [extracellular]. (reversible), encoded by SLC7A5.
- phenylalanine [cytosol] + tyrosine [extracellular] -> phenylalanine [extracellular] + tyrosine [cytosol]. MAR05533, encoded by SLC7A5 or ABCA1.
- phenylalanine [extracellular] + tyrosine [cytosol] -> phenylalanine [cytosol] + tyrosine [extracellular]. (reversible), encoded by SLC7A5 or ABCA1.
- phenylalanine [cytosol] + proline [extracellular] -> phenylalanine [extracellular] + proline [cytosol]. MAR05536, encoded by SLC7A5 or ABCA1.
- phenylalanine [extracellular] + proline [cytosol] -> phenylalanine [cytosol] + proline [extracellular]. (reversible), encoded by SLC7A5 or ABCA1.
- phenylalanine [cytosol] + valine [extracellular] -> phenylalanine [extracellular] + valine [cytosol]. MAR05538, encoded by SLC7A5 or ABCA1.
- phenylalanine [extracellular] + valine [cytosol] -> phenylalanine [cytosol] + valine [extracellular]. (reversible), encoded by SLC7A5 or ABCA1.
- phenylalanine [cytosol] + threonine [extracellular] -> phenylalanine [extracellular] + threonine [cytosol]. MAR05539, encoded by SLC7A5 or ABCA1.
- phenylalanine [extracellular] + threonine [cytosol] -> phenylalanine [cytosol] + threonine [extracellular]. (reversible), encoded by SLC7A5 or ABCA1.
- Na+ [extracellular] + phenylalanine [cytosol] + serine [extracellular] -> Na+ [cytosol] + phenylalanine [extracellular] + serine [cytosol]. MAR05637, encoded by SLC7A6 or SLC7A5.
- Na+ [extracellular] + phenylalanine [extracellular] + serine [cytosol] -> Na+ [cytosol] + phenylalanine [cytosol] + serine [extracellular]. MAR05680, encoded by SLC7A6.
- methionine [extracellular] + Na+ [extracellular] + phenylalanine [cytosol] -> methionine [cytosol] + Na+ [cytosol] + phenylalanine [extracellular]. MAR05652, encoded by SLC7A6 or SLC7A5.
- methionine [cytosol] + proline [extracellular] -> methionine [extracellular] + proline [cytosol]. MAR05517, encoded by SLC7A5.
- methionine [extracellular] + proline [cytosol] -> methionine [cytosol] + proline [extracellular]. (reversible), encoded by SLC7A5.
- methionine [cytosol] + valine [extracellular] -> methionine [extracellular] + valine [cytosol]. MAR05519, encoded by SLC7A5.
- methionine [extracellular] + valine [cytosol] -> methionine [cytosol] + valine [extracellular]. (reversible), encoded by SLC7A5.
- methionine [cytosol] + threonine [extracellular] -> methionine [extracellular] + threonine [cytosol]. MAR05520, encoded by SLC7A5.
- methionine [extracellular] + threonine [cytosol] -> methionine [cytosol] + threonine [extracellular]. (reversible), encoded by SLC7A5.
- methionine [cytosol] + Na+ [extracellular] + serine [extracellular] -> methionine [extracellular] + Na+ [cytosol] + serine [cytosol]. MAR05635, encoded by SLC7A6 or SLC7A5.
- methionine [extracellular] + Na+ [extracellular] + serine [cytosol] -> methionine [cytosol] + Na+ [cytosol] + serine [extracellular]. MAR05650, encoded by SLC7A6 or SLC7A5.
- methionine [cytosol] + Na+ [extracellular] + tryptophan [extracellular] -> methionine [extracellular] + Na+ [cytosol] + tryptophan [cytosol]. MAR05666, encoded by SLC7A6 or SLC7A5.
- methionine [extracellular] + Na+ [extracellular] + tryptophan [cytosol] -> methionine [cytosol] + Na+ [cytosol] + tryptophan [extracellular]. MAR05651, encoded by SLC7A6 or SLC7A5.
- methionine [cytosol] + Na+ [extracellular] + phenylalanine [extracellular] -> methionine [extracellular] + Na+ [cytosol] + phenylalanine [cytosol]. MAR05681, encoded by SLC7A6.
- methionine [extracellular] + Na+ [extracellular] + tyrosine [cytosol] -> methionine [cytosol] + Na+ [cytosol] + tyrosine [extracellular]. MAR05653, encoded by SLC7A6 or SLC7A5.
- methionine [cytosol] + Na+ [extracellular] + tyrosine [extracellular] -> methionine [extracellular] + Na+ [cytosol] + tyrosine [cytosol]. MAR05696, encoded by SLC7A6.
- methionine [extracellular] + Na+ [extracellular] + proline [cytosol] -> methionine [cytosol] + Na+ [cytosol] + proline [extracellular]. MAR05656, encoded by SLC7A6 or SLC7A5.
- methionine [cytosol] + Na+ [extracellular] + proline [extracellular] -> methionine [extracellular] + Na+ [cytosol] + proline [cytosol]. MAR05741, encoded by SLC7A6.
- methionine [extracellular] + Na+ [extracellular] + valine [cytosol] -> methionine [cytosol] + Na+ [cytosol] + valine [extracellular]. MAR05658, encoded by SLC7A6 or SLC7A5.
- methionine [cytosol] + Na+ [extracellular] + valine [extracellular] -> methionine [extracellular] + Na+ [cytosol] + valine [cytosol]. MAR05771, encoded by SLC7A6.
- methionine [extracellular] + Na+ [extracellular] + threonine [cytosol] -> methionine [cytosol] + Na+ [cytosol] + threonine [extracellular]. MAR05659, encoded by SLC7A6 or SLC7A5.
- methionine [cytosol] + Na+ [extracellular] + threonine [extracellular] -> methionine [extracellular] + Na+ [cytosol] + threonine [cytosol]. MAR05786, encoded by SLC7A6.
- chloride [extracellular] + methionine [extracellular] + 2 Na+ [extracellular] -> chloride [cytosol] + methionine [cytosol] + 2 Na+ [cytosol]. MAR09597, encoded by SLC6A9 or SLC6A14.
- methionine [cytosol] + ornithine [extracellular] -> methionine [extracellular] + ornithine [cytosol]. MAR05943, encoded by SLC7A9 and SLC7A6 and SLC3A1.
- chloride [extracellular] + methionine [extracellular] + Na+ [extracellular] -> chloride [cytosol] + methionine [cytosol] + Na+ [cytosol]. Methionine Transport by B0At3, encoded by CLTRN and SLC6A18.
- Na+ [extracellular] + ornithine [cytosol] + tryptophan [extracellular] -> Na+ [cytosol] + ornithine [extracellular] + tryptophan [cytosol]. MAR05854, encoded by SLC7A6.
- ornithine [extracellular] + tryptophan [cytosol] -> ornithine [cytosol] + tryptophan [extracellular]. MAR05944, encoded by SLC7A9 and SLC7A6 and SLC3A1.
- Na+ [extracellular] + ornithine [cytosol] + phenylalanine [extracellular] -> Na+ [cytosol] + ornithine [extracellular] + phenylalanine [cytosol]. MAR05859, encoded by SLC7A6.
- ornithine [extracellular] + phenylalanine [cytosol] -> ornithine [cytosol] + phenylalanine [extracellular]. MAR05945, encoded by SLC7A9 and SLC7A6 and SLC3A1.
- Na+ [extracellular] + ornithine [cytosol] + tyrosine [extracellular] -> Na+ [cytosol] + ornithine [extracellular] + tyrosine [cytosol]. MAR05864, encoded by SLC7A6.
- ornithine [extracellular] + tyrosine [cytosol] -> ornithine [cytosol] + tyrosine [extracellular]. MAR05946, encoded by SLC7A9 and SLC7A6 and SLC3A1.
- Na+ [extracellular] + ornithine [cytosol] + proline [extracellular] -> Na+ [cytosol] + ornithine [extracellular] + proline [cytosol]. MAR05879, encoded by SLC7A6.
- ornithine [extracellular] + proline [cytosol] -> ornithine [cytosol] + proline [extracellular]. MAR05949, encoded by SLC7A9 and SLC7A6 and SLC3A1.
- Na+ [extracellular] + ornithine [cytosol] + valine [extracellular] -> Na+ [cytosol] + ornithine [extracellular] + valine [cytosol]. MAR05889, encoded by SLC7A6.
- ornithine [extracellular] + valine [cytosol] -> ornithine [cytosol] + valine [extracellular]. MAR05951, encoded by SLC7A9 and SLC7A6 and SLC3A1.
- Na+ [extracellular] + ornithine [cytosol] + threonine [extracellular] -> Na+ [cytosol] + ornithine [extracellular] + threonine [cytosol]. MAR05894, encoded by SLC7A6.
- ornithine [extracellular] + threonine [cytosol] -> ornithine [cytosol] + threonine [extracellular]. MAR05952, encoded by SLC7A9 and SLC7A6 and SLC3A1.
- isoleucine [extracellular] + Na+ [extracellular] + ornithine [cytosol] -> isoleucine [cytosol] + Na+ [cytosol] + ornithine [extracellular]. MAR05904, encoded by SLC7A6.
- H+ [inner mitochondria] + lysine [mitochondria] + ornithine [cytosol] -> H+ [mitochondria] + lysine [cytosol] + ornithine [mitochondria]. MAR06301, encoded by SLC25A15 or SLC25A2.
- lysine [cytosol] + Na+ [extracellular] + proline [extracellular] -> lysine [extracellular] + Na+ [cytosol] + proline [cytosol]. MAR05877, encoded by SLC7A6.
- lysine [extracellular] + proline [cytosol] -> lysine [cytosol] + proline [extracellular]. MAR05917, encoded by SLC7A9 and SLC7A6 and SLC3A1.
- lysine [cytosol] + Na+ [extracellular] + valine [extracellular] -> lysine [extracellular] + Na+ [cytosol] + valine [cytosol]. MAR05887, encoded by SLC7A6.
- lysine [extracellular] + valine [cytosol] -> lysine [cytosol] + valine [extracellular]. MAR05919, encoded by SLC7A9 and SLC7A6 and SLC3A1.
- lysine [cytosol] + Na+ [extracellular] + threonine [extracellular] -> lysine [extracellular] + Na+ [cytosol] + threonine [cytosol]. MAR05892, encoded by SLC7A6.
- lysine [extracellular] + threonine [cytosol] -> lysine [cytosol] + threonine [extracellular]. MAR05920, encoded by SLC7A9 and SLC7A6 and SLC3A1.
- H+ [inner mitochondria] + lysine [cytosol] + ornithine [mitochondria] -> H+ [mitochondria] + lysine [mitochondria] + ornithine [cytosol]. MAR06302, encoded by SLC25A15 or SLC25A2.
- citrulline [cytosol] + H+ [cytosol] + lysine [mitochondria] -> citrulline [mitochondria] + H+ [mitochondria] + lysine [cytosol]. MAR06305, encoded by SLC25A2.
- citrulline [mitochondria] + H+ [inner mitochondria] + ornithine [cytosol] -> citrulline [cytosol] + H+ [mitochondria] + ornithine [mitochondria]. MAR06317, encoded by SLC25A15 or SLC25A2.
- citrulline [cytosol] + isoleucine [extracellular] + Na+ [extracellular] -> citrulline [extracellular] + isoleucine [cytosol] + Na+ [cytosol]. MAR05906, encoded by SLC7A6.
- citrulline [cytosol] + H+ [inner mitochondria] + histidine [mitochondria] -> citrulline [mitochondria] + H+ [mitochondria] + histidine [cytosol]. MAR06315, encoded by SLC25A2.
- citrulline [mitochondria] + H+ [inner mitochondria] -> citrulline [cytosol] + H+ [mitochondria]. MAR06327, encoded by SLC25A15 or SLC25A2.
- citrulline [cytosol] + H+ [cytosol] + ornithine [mitochondria] -> citrulline [mitochondria] + H+ [mitochondria] + ornithine [cytosol]. MAR06318, encoded by SLC25A15 or SLC25A2.
- citrulline [cytosol] <-> citrulline [Golgi apparatus]. MAR07759, encoded by SFXN3.
- H+ [inner mitochondria] + histidine [cytosol] -> H+ [mitochondria] + histidine [mitochondria]. MAR06325, encoded by SLC25A2.
- H+ [inner mitochondria] + histidine [mitochondria] -> H+ [mitochondria] + histidine [cytosol]. MAR06326, encoded by SLC25A2.
- H+ [cytosol] + ornithine [mitochondria] -> H+ [mitochondria] + ornithine [cytosol]. MAR05105, encoded by SLC25A15 or SLC25A2.
- lysine [cytosol] -> lysine [peroxisome]. MAR08016, no gene assigned.
- lysine [cytosol] <-> lysine [nucleus]. MAR08918, no gene assigned.
- H+ [cytosol] + lysine [mitochondria] -> H+ [mitochondria] + lysine [cytosol]. MAR06321, encoded by SLC25A15 or SLC25A2.
- threonine [extracellular] -> threonine [cytosol]. MAR05091, encoded by (SLC7A8 and SLC3A2) or SLC7A2 or SLC7A5 or SLC36A1 or SLC7A10 or SLC7A1 or SLC43A1 or SLC7A7 or SLC7A3 or SLC43A2.
- serine [extracellular] + threonine [cytosol] -> serine [cytosol] + threonine [extracellular]. (reversible), encoded by SLC7A5.
- serine [cytosol] <-> serine [peroxisome]. MAR04468, no gene assigned.
- serine [cytosol] -> serine [mitochondria]. MAR05114, encoded by SFXN1 or SFXN3.
- serine [cytosol] + tryptophan [extracellular] -> serine [extracellular] + tryptophan [cytosol]. MAR05501, encoded by SLC7A5.
- serine [extracellular] -> serine [cytosol]. MAR05079, encoded by (SLC7A8 and SLC3A2) or SLC7A2 or SLC7A5 or SLC36A1 or SLC7A10 or SLC7A1 or SLC43A1 or SLC7A7 or SLC7A3 or SLC43A2.
- serine [cytosol] + tyrosine [extracellular] -> serine [extracellular] + tyrosine [cytosol]. MAR05503, encoded by SLC7A5.
- serine [extracellular] + tryptophan [cytosol] -> serine [cytosol] + tryptophan [extracellular]. (reversible), encoded by SLC7A5.
- proline [extracellular] + serine [cytosol] -> proline [cytosol] + serine [extracellular]. (reversible), encoded by SLC7A5.
- H+ [cytosol] + proline [cytosol] -> H+ [lysosome] + proline [lysosome]. Transport of L-Proline   via Proton Symport, Reversible, Lysosomal (reversible) (EC 1.14.11.2), encoded by SLC36A1.
- H+ [lysosome] + proline [lysosome] -> H+ [cytosol] + proline [cytosol]. Transport of L-Proline   via Proton Symport, Reversible, Lysosomal (EC 1.14.11.2), encoded by SLC36A1.
- proline [cytosol] -> proline [mitochondria]. Transport of L-Proline, Mitochondrial (EC 1.5.99.8), no gene assigned.
- H+ [inner mitochondria] + proline [mitochondria] -> H+ [mitochondria] + proline [cytosol]. MAR05126, no gene assigned.
- glutamate [mitochondria] + proline [cytosol] -> glutamate [cytosol] + proline [mitochondria]. MAR04963, no gene assigned.
- aspartate [mitochondria] + glutamate [cytosol] + H+ [inner mitochondria] -> aspartate [cytosol] + glutamate [mitochondria] + H+ [mitochondria]. MAR03825, encoded by SLC25A13 or SLC25A12.
- 3-sulfinoalanine [mitochondria] + aspartate [cytosol] -> 3-sulfinoalanine [cytosol] + aspartate [mitochondria]. (reversible), encoded by SLC25A13 or SLC25A12.
- 3-sulfinoalanine [cytosol] + aspartate [mitochondria] -> 3-sulfinoalanine [mitochondria] + aspartate [cytosol]. MAR03863, encoded by SLC25A13 or SLC25A12.
- 3-sulfinoalanine [mitochondria] + glutamate [cytosol] + H+ [inner mitochondria] -> 3-sulfinoalanine [cytosol] + glutamate [mitochondria] + H+ [mitochondria]. MAR03864, encoded by SLC25A13 or SLC25A12.
- aspartate [cytosol] -> aspartate [extracellular]. MAR09737, no gene assigned.
- aspartate [extracellular] + Na+ [extracellular] -> aspartate [cytosol] + Na+ [cytosol]. MAR05328, encoded by SLC1A3 or SLC1A6 or SLC1A1 or SLC1A2 or SLC25A20.
- aspartate [extracellular] + H+ [extracellular] + K+ [cytosol] + 3 Na+ [extracellular] -> aspartate [cytosol] + H+ [cytosol] + K+ [extracellular] + 3 Na+ [cytosol]. MAR05447, encoded by SLC1A3 or SLC1A6 or SLC1A1 or SLC1A2 or SLC1A7.
- aspartate [extracellular] + Na+ [extracellular] + proline [cytosol] -> aspartate [cytosol] + Na+ [cytosol] + proline [extracellular]. Aspartate Intake by System Asct-1 Transporter, encoded by SLC1A4.
- Na+ [extracellular] + proline [extracellular] -> Na+ [cytosol] + proline [cytosol]. MAR05322, encoded by SLC6A7 or SLC6A15 or SLC38A1 or SLC38A2 or SLC38A4 or SLC6A20.
- proline [cytosol] -> proline [extracellular]. MAR05087, encoded by SLC7A2 or SLC7A8 or SLC7A5 or SLC36A1 or SLC7A1 or SLC43A1 or SLC7A7 or SLC7A3 or SLC43A2.
- proline [extracellular] + tryptophan [cytosol] -> proline [cytosol] + tryptophan [extracellular]. (reversible), encoded by SLC7A5 or ABCA1.
- H+ [inner mitochondria] + proline [cytosol] -> H+ [mitochondria] + proline [mitochondria]. MAR05125, no gene assigned.
- proline [cytosol] + serine [extracellular] -> proline [extracellular] + serine [cytosol]. MAR05506, encoded by SLC7A5.
- proline [extracellular] + tyrosine [cytosol] -> proline [cytosol] + tyrosine [extracellular]. (reversible), encoded by SLC7A5.
- proline [cytosol] + tryptophan [extracellular] -> proline [extracellular] + tryptophan [cytosol]. MAR05527, encoded by SLC7A5 or ABCA1.
- proline [extracellular] + valine [cytosol] -> proline [cytosol] + valine [extracellular]. (reversible), encoded by SLC7A5.
- proline [cytosol] + tyrosine [extracellular] -> proline [extracellular] + tyrosine [cytosol]. MAR05544, encoded by SLC7A5.
- proline [extracellular] + threonine [cytosol] -> proline [cytosol] + threonine [extracellular]. (reversible), encoded by SLC7A5.
- proline [cytosol] + valine [extracellular] -> proline [extracellular] + valine [cytosol]. MAR05564, encoded by SLC7A5.
- Na+ [extracellular] + proline [extracellular] + serine [cytosol] -> Na+ [cytosol] + proline [cytosol] + serine [extracellular]. MAR05740, encoded by SLC7A6.
- proline [cytosol] + threonine [extracellular] -> proline [extracellular] + threonine [cytosol]. MAR05565, encoded by SLC7A5.
- Na+ [extracellular] + proline [extracellular] + tryptophan [cytosol] -> Na+ [cytosol] + proline [cytosol] + tryptophan [extracellular]. MAR05742, encoded by SLC7A6.
- Na+ [extracellular] + proline [cytosol] + serine [extracellular] -> Na+ [cytosol] + proline [extracellular] + serine [cytosol]. MAR05641, encoded by SLC7A6 or SLC7A5.
- Na+ [extracellular] + phenylalanine [cytosol] + proline [extracellular] -> Na+ [cytosol] + phenylalanine [extracellular] + proline [cytosol]. MAR05743, encoded by SLC7A6.
- Na+ [extracellular] + phenylalanine [extracellular] + tryptophan [cytosol] -> Na+ [cytosol] + phenylalanine [cytosol] + tryptophan [extracellular]. MAR05682, encoded by SLC7A6.
- Na+ [extracellular] + phenylalanine [cytosol] + tryptophan [extracellular] -> Na+ [cytosol] + phenylalanine [extracellular] + tryptophan [cytosol]. MAR05667, encoded by SLC7A6 or SLC7A5.
- Na+ [extracellular] + phenylalanine [extracellular] + tyrosine [cytosol] -> Na+ [cytosol] + phenylalanine [cytosol] + tyrosine [extracellular]. MAR05683, encoded by SLC7A6.
- Na+ [extracellular] + phenylalanine [cytosol] + tyrosine [extracellular] -> Na+ [cytosol] + phenylalanine [extracellular] + tyrosine [cytosol]. MAR05698, encoded by SLC7A6.
- Na+ [extracellular] + phenylalanine [extracellular] + proline [cytosol] -> Na+ [cytosol] + phenylalanine [cytosol] + proline [extracellular]. MAR05686, encoded by SLC7A6.
- Na+ [extracellular] + phenylalanine [cytosol] + valine [extracellular] -> Na+ [cytosol] + phenylalanine [extracellular] + valine [cytosol]. MAR05773, encoded by SLC7A6.
- Na+ [extracellular] + phenylalanine [extracellular] + valine [cytosol] -> Na+ [cytosol] + phenylalanine [cytosol] + valine [extracellular]. MAR05688, encoded by SLC7A6.
- Na+ [extracellular] + phenylalanine [cytosol] + threonine [extracellular] -> Na+ [cytosol] + phenylalanine [extracellular] + threonine [cytosol]. MAR05788, encoded by SLC7A6.
- Na+ [extracellular] + phenylalanine [extracellular] + threonine [cytosol] -> Na+ [cytosol] + phenylalanine [cytosol] + threonine [extracellular]. MAR05689, encoded by SLC7A6.
- phenylalanine [cytosol] + 3-Methylhistidine [extracellular] -> phenylalanine [extracellular] + 3-Methylhistidine [cytosol]. Transport of Methyl-Histidine by System L Transport (Lat2) (EC 3.1.1.4), no gene assigned.
- chloride [extracellular] + 2 Na+ [extracellular] + phenylalanine [extracellular] -> chloride [cytosol] + 2 Na+ [cytosol] + phenylalanine [cytosol]. Transport of L-Phenylalanine by Atb0 Transporter, encoded by SLC6A14.
- arginine [cytosol] + H+ [extracellular] + phenylalanine [extracellular] -> arginine [extracellular] + H+ [cytosol] + phenylalanine [cytosol]. Transport of Phenylalanine by Y+Lat1 Or Y+Lat2 with Symport of H, encoded by (SLC7A6 and SLC3A2) or (SLC7A7 and SLC3A2).
- chloride [extracellular] + Na+ [extracellular] + phenylalanine [extracellular] -> chloride [cytosol] + Na+ [cytosol] + phenylalanine [cytosol]. Phenylalanine Transport by B0At3, encoded by CLTRN and SLC6A18.
- phenylalanine [extracellular] + 3-Methylhistidine [cytosol] -> phenylalanine [cytosol] + 3-Methylhistidine [extracellular]. Transport of Methyl-Histidine by System L Transport (Lat2) (reversible) (EC 3.1.1.4), no gene assigned.
- Na+ [extracellular] + 3-Methylhistidine [extracellular] -> Na+ [cytosol] + 3-Methylhistidine [cytosol]. Transport of Methyl-Histidine by System N Transport (reversible) (EC 3.1.1.4), no gene assigned.
- Na+ [cytosol] + 3-Methylhistidine [cytosol] -> Na+ [extracellular] + 3-Methylhistidine [extracellular]. Transport of Methyl-Histidine by System N Transport (EC 3.1.1.4), no gene assigned.
- leucine [cytosol] + 3-Methylhistidine [extracellular] -> leucine [extracellular] + 3-Methylhistidine [cytosol]. Transport of Methyl-Histidine by System L Transport (Lat1) (EC 3.1.1.4), no gene assigned.
- chloride [extracellular] + leucine [extracellular] + 2 Na+ [extracellular] -> chloride [cytosol] + leucine [cytosol] + 2 Na+ [cytosol]. MAR09595, encoded by SLC6A9 or SLC6A14.
- cystine [extracellular] + leucine [cytosol] -> cystine [cytosol] + leucine [extracellular]. Transport of L-Cystine (L-Leucine antiport) by B0, +At Transporter, encoded by SLC7A9 and SLC3A1.
- chloride [extracellular] + leucine [extracellular] + Na+ [extracellular] -> chloride [cytosol] + leucine [cytosol] + Na+ [cytosol]. Leucine Transport by B0At3, encoded by CLTRN and SLC6A18.
- kynurenine [extracellular] + leucine [cytosol] -> kynurenine [cytosol] + leucine [extracellular]. Transport of L-Kynurenine (EC 5.1.3.1), encoded by SLC43A1.
- leucine [extracellular] + 3-Methylhistidine [cytosol] -> leucine [cytosol] + 3-Methylhistidine [extracellular]. Transport of Methyl-Histidine by System L Transport (Lat1) (reversible) (EC 3.1.1.4), no gene assigned.
- 3-O-methyldopa [extracellular] + leucine [cytosol] -> 3-O-methyldopa [cytosol] + leucine [extracellular]. Transport of 3-O-Methyldopa, no gene assigned.
- 3-O-methyldopa [cytosol] + leucine [extracellular] -> 3-O-methyldopa [extracellular] + leucine [cytosol]. Transport of 3-O-Methyldopa (reversible), no gene assigned.
- 3-O-methyldopa [cytosol] -> 3-O-methyldopa [mitochondria]. Transport of 3-Methoxy-Tyrosine into Mitochondrial, no gene assigned.
- Na+ [extracellular] + threonine [extracellular] -> Na+ [cytosol] + threonine [cytosol]. MAR05326, encoded by SLC6A15 or SLC38A1 or SLC38A2 or SLC38A4.
- threonine [cytosol] + tryptophan [extracellular] -> threonine [extracellular] + tryptophan [cytosol]. MAR05530, encoded by SLC7A5 or ABCA1.
- serine [cytosol] + threonine [extracellular] -> serine [extracellular] + threonine [cytosol]. MAR05509, encoded by SLC7A5.
- serine [extracellular] + tyrosine [cytosol] -> serine [cytosol] + tyrosine [extracellular]. (reversible), encoded by SLC7A5.
- serine [cytosol] + valine [extracellular] -> serine [extracellular] + valine [cytosol]. MAR05508, encoded by SLC7A5.
- serine [extracellular] + valine [cytosol] -> serine [cytosol] + valine [extracellular]. (reversible), encoded by SLC7A5.
- Na+ [extracellular] + serine [cytosol] + tryptophan [extracellular] -> Na+ [cytosol] + serine [extracellular] + tryptophan [cytosol]. MAR05665, encoded by SLC7A6 or SLC7A5.
- Na+ [extracellular] + serine [extracellular] + tryptophan [cytosol] -> Na+ [cytosol] + serine [cytosol] + tryptophan [extracellular]. MAR05636, encoded by SLC7A6 or SLC7A5.
- Na+ [extracellular] + serine [cytosol] + tyrosine [extracellular] -> Na+ [cytosol] + serine [extracellular] + tyrosine [cytosol]. MAR05695, encoded by SLC7A6.
- Na+ [extracellular] + serine [extracellular] + tyrosine [cytosol] -> Na+ [cytosol] + serine [cytosol] + tyrosine [extracellular]. MAR05638, encoded by SLC7A6 or SLC7A5.
- Na+ [extracellular] + serine [cytosol] + valine [extracellular] -> Na+ [cytosol] + serine [extracellular] + valine [cytosol]. MAR05770, encoded by SLC7A6.
- Na+ [extracellular] + serine [extracellular] + valine [cytosol] -> Na+ [cytosol] + serine [cytosol] + valine [extracellular]. MAR05643, encoded by SLC7A6 or SLC7A5.
- Na+ [extracellular] + serine [cytosol] + threonine [extracellular] -> Na+ [cytosol] + serine [extracellular] + threonine [cytosol]. MAR05785, encoded by SLC7A6 or SLC1A5 or SLC1A4.
- Na+ [extracellular] + serine [extracellular] + threonine [cytosol] -> Na+ [cytosol] + serine [cytosol] + threonine [extracellular]. MAR05644, encoded by SLC7A6 or SLC1A5 or SLC1A4.
- cystine [extracellular] + serine [cytosol] -> cystine [cytosol] + serine [extracellular]. MAR08687, encoded by SLC7A9 and SLC7A6 and SLC3A1.
- H+ [extracellular] + serine [extracellular] -> H+ [cytosol] + serine [cytosol]. MAR06374, encoded by SLC36A1 or SLC36A4 or SLC36A3 or SLC36A2.

Subsystem: Transport